Fatty Acid Metabolism in an organism or community that the file does not name
Subsystem of SRR9206027.asm1 (Gibbons-Lab/2021_microbiome_course_data), a genome-scale metabolic model of an organism or community that the file does not name. It holds 47 reactions and 13 genes.
The model file names no subsystems; reactions are grouped by the subsystem or pathway that their identifiers have in BiGG, VMH, KEGG or MetaCyc, so a group may be only a fragment of its pathway.

reaction | equation | compartment | EC | gene rule | PMID
3R 3 Hydroxypentanoyl CoA reductase | 3-Hydroxypentoyl-CoA + NADP+ => 3 Oxopentanoyl CoA + H+ + NADPH | cytosol | - | - | -
3 Oxopentanoyl CoA thiolase | 3 Oxopentanoyl CoA + CoA => Acetyl-CoA + Propanoyl-CoA | cytosol | - | - | -
Fatty acid synthase  n C80   lumped reaction | Acetyl-CoA + 8 H+ + 3 Malonyl CoA + 6 NADPH => 3 CO2 + 4 CoA + 2 H2O + 6 NADP+ + Octanoate (n-C8:0) | cytosol | 2.3.1.85 | k141_162_249 | -
Fatty acid synthase  n C100 | 3 H+ + Malonyl CoA + 2 NADPH + Octanoate (n-C8:0) => CO2 + CoA + Decanoate (n-C10:0) + H2O + 2 NADP+ | cytosol | 2.3.1.85 | k141_162_249 | -
Fatty acid synthase  n C120 | Decanoate (n-C10:0) + 3 H+ + Malonyl CoA + 2 NADPH => CO2 + CoA + Dodecanoate (n-C12:0) + H2O + 2 NADP+ | cytosol | 2.3.1.85 | k141_162_249 | -
Fatty acid synthase  n C140 | Dodecanoate (n-C12:0) + 3 H+ + Malonyl CoA + 2 NADPH => CO2 + CoA + H2O + 2 NADP+ + Tetradecanoate (n-C14:0) | cytosol | 2.3.1.85 | k141_147_3 or k141_162_249 | -
Fatty acid synthase  n C160 | 3 H+ + Malonyl CoA + 2 NADPH + Tetradecanoate (n-C14:0) => CO2 + CoA + H2O + Hexadecanoate (n-C16:0) + 2 NADP+ | cytosol | 2.3.1.85 | k141_162_249 | -
Fatty acid synthase  n C180 | 3 H+ + Hexadecanoate (n-C16:0) + Malonyl CoA + 2 NADPH => CO2 + CoA + H2O + 2 NADP+ + Octadecanoate (n-C18:0) | cytosol | 2.3.1.85 | k141_162_249 | -
Fatty acid oxidation (octadecanoate) | ATP + 9 CoA + 8 FAD + 8 H2O + 8 NAD+ + Octadecanoate (n-C18:0) => 9 Acetyl-CoA + AMP + 8 FADH2 + 8 H+ + 8 NADH + Diphosphate | cytosol | - | - | -
Fatty acid synthase  n C181 | 4 H+ + Hexadecanoate (n-C16:0) + Malonyl CoA + 3 NADPH + O2 => CO2 + CoA + 3 H2O + 3 NADP+ + Octadecenoate (n-C18:1) | cytosol | - | k141_162_249 | -
Fatty acid synthase  n C161 | 4 H+ + Malonyl CoA + 3 NADPH + O2 + Tetradecanoate (n-C14:0) => CO2 + CoA + 3 H2O + Hexadecenoate (n-C16:1) + 3 NADP+ | cytosol | - | k141_162_249 | -
Long-Chain-Fatty-Acid Coenzyme A Ligase | ATP + CoA + Dodecanoate (n-C12:0) => AMP + Dodecanoyl-CoA (n-C12:0CoA) + Diphosphate | cytosol | - | k141_148_52 or k141_162_10 or k141_19_41 or k141_39_91 | -
3 hydroxyacyl CoA dehydratase  3 hydroxy  4Z  decenyl CoA | 3 Hydroxy 4Z decenoyl CoA <=> 2 trans 4 cis decadienoyl CoA + H2O | cytosol | - | k141_50_24 | -
Linoleoyl-CoA hydrolase (18:2(9Z,12Z)) | H2O + Linoleic coenzyme A => CoA + H+ + Linoleic acid (all cis C18:2) n-6 | cytosol | 3.1.2.2 | - | -
Fatty acid  CoA ligase  tetradecenoate | ATP + CoA + Tetradecenoate (n-C14:1) => AMP + Diphosphate + Tetradecenoyl-CoA (n-C14:1CoA) | cytosol | 6.2.1.3 | k141_148_52 or k141_162_10 or k141_19_41 or k141_39_91 or k141_81_40 | -
Fatty acid  CoA ligase  hexanoate | ATP + CoA + Hexanoate (n-C6:0) => AMP + Hexanoyl-CoA (n-C6:0CoA) + Diphosphate | cytosol | - | k141_19_41 | -
Fatty acid  CoA ligase  Phenyl decanoate transport via vectoral Co A coupling | ATP [cytosol] + CoA [cytosol] + H+ [periplasm] + 10 Phenyldecanoic acid [periplasm] => AMP [cytosol] + H+ [cytosol] + Phenyl Decanoyl CoA Phe C100CoA [cytosol] + Diphosphate [cytosol] | several | - | k141_162_216 or k141_19_41 | -
Acyl CoA dehydrogenase  Phenyldecanoyl CoA | FAD + Phenyl Decanoyl CoA Phe C100CoA + 2 H+ <=> FADH2 + Phenyl deca 2 enoyl CoA | cytosol | - | k141_86_15 | -
3 hydroxyacyl CoA dehydratase  3 hydroxyphenyldecanoyl CoA | H2O + Phenyl deca 2 enoyl CoA <=> 3 Hydroxyphenyldecanoyl CoA | cytosol | - | k141_50_24 | -
3 hydroxyacyl CoA dehydrogenase  3 oxophenydecanoyl CoA | 3 Hydroxyphenyldecanoyl CoA + NAD+ => 3 Oxophenyldecanoyl CoA + H+ + NADH | cytosol | - | - | -
Acetyl CoA C acyltransferase  3 oxophenyldecanoyl CoA | 3 Oxophenyldecanoyl CoA + CoA => Acetyl-CoA + Phenyl Octanoyl CoA Phe C80CoA | cytosol | - | - | -
Acyl CoA dehydrogenase  Phenyloctanoyl CoA | FAD + Phenyl Octanoyl CoA Phe C80CoA + 2 H+ <=> FADH2 + Phenyl octa 2 enoyl CoA | cytosol | - | k141_86_15 | -
Fatty acid  CoA ligase  Phenyl pentanoate transport via vectoral Co A coupling | ATP [cytosol] + CoA [cytosol] + H+ [periplasm] + 5 phenylvaleric acid [periplasm] => AMP [cytosol] + H+ [cytosol] + Diphosphate [cytosol] + Phenyl Pentanoyl CoA Phe C50CoA [cytosol] | several | - | k141_162_216 or k141_19_41 | -
Acyl CoA dehydrogenase  Phenylpentanoyl CoA | FAD + Phenyl Pentanoyl CoA Phe C50CoA + 2 H+ <=> FADH2 + Phenyl pent 2 enoyl CoA | cytosol | - | k141_86_15 | -
3 hydroxyacyl CoA dehydratase  3 hydroxyphenylpentanoyl CoA | H2O + Phenyl pent 2 enoyl CoA <=> 3 Hydroxyphenylpentanoyl CoA | cytosol | - | k141_50_24 | -
3 hydroxyacyl CoA dehydrogenase  3 oxophenypentanoyl CoA | 3 Hydroxyphenylpentanoyl CoA + NAD+ => 3 Oxophenylpentanoyl CoA + H+ + NADH | cytosol | - | - | -
Fatty acid  CoA ligase  Phenyl hexanoate transport via vectoral Co A coupling | ATP [cytosol] + CoA [cytosol] + H+ [periplasm] + 6 Phenylhexanoic acid [periplasm] => AMP [cytosol] + H+ [cytosol] + Phenyl Hexanoyl CoA Phe C160CoA [cytosol] + Diphosphate [cytosol] | several | - | k141_162_216 or k141_19_41 | -
Acyl CoA dehydrogenase  Phenylhexanoyl CoA | FAD + Phenyl Hexanoyl CoA Phe C160CoA + 2 H+ <=> FADH2 + Phenyl hexa 2 enoyl CoA | cytosol | - | k141_86_15 | -
Fatty acid  CoA ligase  Phenyl heptanoate transport via vectoral Co A coupling | ATP [cytosol] + CoA [cytosol] + H+ [periplasm] + 7 Phenylheptanoic acid [periplasm] => AMP [cytosol] + H+ [cytosol] + Phenyl Heptanoyl CoA Phe C70CoA [cytosol] + Diphosphate [cytosol] | several | - | k141_162_216 or k141_19_41 | -
Acyl CoA dehydrogenase  Phenylheptanoyl CoA | FAD + Phenyl Heptanoyl CoA Phe C70CoA + 2 H+ <=> FADH2 + Phenyl hepta 2 enoyl CoA | cytosol | - | k141_86_15 | -
Fatty acid  CoA ligase  Phenyl octanoate transport via vectoral Co A coupling | ATP [cytosol] + CoA [cytosol] + H+ [periplasm] + 8 Phenyloctanoic acid [periplasm] => AMP [cytosol] + H+ [cytosol] + Phenyl Octanoyl CoA Phe C80CoA [cytosol] + Diphosphate [cytosol] | several | - | k141_162_216 or k141_19_41 | -
Fatty acid  CoA ligase  Phenyl nonanoate transport via vectoral Co A coupling | ATP [cytosol] + CoA [cytosol] + H+ [periplasm] + 9 Phenylnonanoic acid [periplasm] => AMP [cytosol] + H+ [cytosol] + Phenyl nonanoyl CoA Phe C90CoA [cytosol] + Diphosphate [cytosol] | several | - | k141_162_216 or k141_19_41 | -
Acyl CoA dehydrogenase  Phenylnonanoyl CoA | FAD + Phenyl nonanoyl CoA Phe C90CoA + 2 H+ <=> FADH2 + Phenyl nona 2 enoyl CoA | cytosol | - | k141_86_15 | -
3 hydroxyacyl CoA dehydratase  3 hydroxyphenylnonanoyl CoA | H2O + Phenyl nona 2 enoyl CoA <=> 3 Hydroxyphenylnonanoyl CoA | cytosol | - | k141_50_24 | -
3 hydroxyacyl CoA dehydrogenase  3 oxophenynonanoyl CoA | 3 Hydroxyphenylnonanoyl CoA + NAD+ => 3 Oxophenylnonanoyl CoA + H+ + NADH | cytosol | - | - | -
Acetyl CoA C acyltransferase  3 oxophenylnonanoyl CoA | 3 Oxophenylnonanoyl CoA + CoA => Acetyl-CoA + Phenyl Heptanoyl CoA Phe C70CoA | cytosol | - | - | -
3 hydroxyacyl CoA dehydrogenase  3 oxo  4Z  decenyl CoA | 3 Hydroxy 4Z decenoyl CoA + NAD+ => 3 oxo 4Z decenoyl CoA + H+ + NADH | cytosol | - | - | -
Palmitoyl Coenzyme A Hydrolase | H2O + Vaccenyl coenzyme A => CoA + H+ + Vaccenic acid | cytosol | - | - | -
Acetyl CoA C acyltransferase  3 oxophenyloctanoyl CoA | 3 Oxophenyloctanoyl CoA + CoA => Acetyl-CoA + Phenyl Hexanoyl CoA Phe C160CoA | cytosol | - | - | -
Acetyl CoA C acyltransferase  3 oxophenylheptanoyl CoA | 3 Oxophenylheptanoyl CoA + CoA => Acetyl-CoA + Phenyl Pentanoyl CoA Phe C50CoA | cytosol | - | - | -
Malonyl-CoA Decarboxylase cytoplasmic | H+ + Malonyl CoA => Acetyl-CoA + CO2 | cytosol | 4.1.1.9 | k141_131_64 and k141_22_4 and k141_36_16 | -
Fatty acid CoA thioesterase  pentanoate | H2O + Pentanoyl-CoA => CoA + H+ + Pentanoate | cytosol | - | - | -
Fatty acid  CoA ligase  pentanoate | ATP + CoA + Pentanoate => AMP + Diphosphate + Pentanoyl-CoA | cytosol | - | k141_19_41 | -
Fatty acid CoA thioesterase  heptanoate | H2O + Heptanoyl-COA => CoA + H+ + Heptanoate | cytosol | - | - | -
Acyl-CoA synthetase (7:0) | ATP + CoA + Heptanoate => AMP + Heptanoyl-COA + Diphosphate | cytosol | - | k141_162_10 or k141_19_41 | -
Fatty acid CoA thioesterase  nonanoate | H2O + Nonanoyl CoA => CoA + H+ + Nonanoate | cytosol | - | - | -
Fatty acid  CoA ligase  nonanoic acid | ATP + CoA + Nonanoate => AMP + Nonanoyl CoA + Diphosphate | cytosol | - | k141_19_41 | -